One subsystem of C_acetobutylicum (DriesClose/Validation-PaRMMoSaHN), a genome-scale metabolic model of an organism or community that the file does not name: 8 reactions and 7 genes.

- ATP + 2-keto-3-deoxygluconate => H+ + ADP + 2-Keto-3-deoxy-6-phosphogluconate in the cytosol. ATP:2-dehydro-3-deoxy-D-gluconate 6-phosphotransferase (EC 2.7.1.178, 2.7.1.45), encoded by BCPNCO_02205.
- 2-Keto-3-deoxy-6-phosphogluconate <=> Pyruvate + Glyceraldehyde3-phosphate in the cytosol. 2-dehydro-3-deoxy-D-gluconate-6-phosphate D-glyceraldehyde-3-phosphate-lyase (EC 4.1.2.55, 4.1.2.14), encoded by BCPNCO_15195.
- 2-Dehydro-3-deoxy-D-galactonate 6-phosphate <=> Pyruvate + Glyceraldehyde3-phosphate in the cytosol. 2-dehydro-3-deoxy-D-galactonate-6-phosphate D-glyceraldehyde-3-phosphate-lyase (pyruvate-forming) (EC 4.1.2.55, 4.1.2.14), encoded by BCPNCO_15195.
- (2R)-2-hydroxy-4-oxopentanedioate <=> Pyruvate + Glyoxalate in the cytosol. D-4-Hydroxy-2-oxoglutarate glyoxylate-lyase (EC 4.1.2.55, 4.1.2.14), encoded by BCPNCO_13535.
- NAD + 2-keto-3-deoxygluconate <=> H+ + NADH + 2,5-Diketo-3-deoxy-D-gluconate in the cytosol. 2-Dehydro-3-deoxy-D-gluconate:NAD+ 5-oxidoreductase (EC 1.1.1.125), encoded by BCPNCO_02035 or BCPNCO_13265 or BCPNCO_18240.
- 5-Dehydro-4-deoxy-D-glucuronate <=> 2,5-Diketo-3-deoxy-D-gluconate in the cytosol. 5-Dehydro-4-deoxy-D-glucuronate ketol-isomerase (EC 5.3.1.17), encoded by BCPNCO_13260.
- 5-keto-4-deoxyuronate <=> 2,5-diketo-3-deoxygluconate in the cytosol. 4-deoxy-L-threo-5-hexulose uronate isomerase (EC 5.3.1.17), encoded by BCPNCO_13260.
- ATP + 2-keto-3-deoxygluconate => H+ + ADP + 2-Dehydro-3-deoxy-D-galactonate 6-phosphate in the cytosol. ATP:2-dehydro-3-deoxy-D-gluconate 6-phosphotransferase (EC 2.7.1.178, 2.7.1.45), encoded by BCPNCO_02205.

Genes: BCPNCO_15195, BCPNCO_02205, BCPNCO_02035, BCPNCO_13265, BCPNCO_18240, BCPNCO_13260, BCPNCO_13535

Subsystem: 4-deoxy-L-threo-hex-4-enopyranuronate degradation